One subsystem of AGORA2 Pseudomonas aeruginosa MSH 10, a genome-scale metabolic model of Pseudomonas aeruginosa MSH 10, version 2.01: 9 reactions and 11 genes.
Reactions are grouped by the subsystem they have in other AGORA2 strains.

- Fe2+ + Protoporphyrin → 2 H+ + Protoheme in the cytoplasm. Ferrochelatase, Cytosol, encoded by L346_RS33665.
- Farnesyl diphosphate + H2O + Protoheme → Heme O + Diphosphate in the cytoplasm. Heme O synthase (EC 2.5.1.-), encoded by L346_RS28315 or L346_RS22420.
- L-Glutamate 1-semialdehyde ⇌ 5-Amino-4-oxopentanoate in the cytoplasm. glutamate-1-semialdehyde aminotransferase (EC 5.4.3.8), encoded by L346_RS08300.
- 2 5-Amino-4-oxopentanoate → 2 H2O + H+ + Porphobilinogen in the cytoplasm. Porphobilinogen Synthase (EC 4.2.1.24), encoded by L346_RS30550.
- H2O + 4 Porphobilinogen → Hydroxymethylbilane + 4 Ammonium in the cytoplasm. Hydroxymethylbilane Synthase (EC 2.5.1.61, 4.3.1.8), encoded by L346_RS30460.
- Hydroxymethylbilane → H2O + Uroporphyrinogen III in the cytoplasm. Uroporphyrinogen-Iii Synthase (EC 4.2.1.75), encoded by L346_RS30465 or WP_016263839.1 or L346_RS25010.
- 4 H+ + Uroporphyrinogen III → 4 CO2 + Coproporphyrinogen III in the cytoplasm. Uroporphyrinogen Decarboxylase (Uroporphyrinogen Iii) (EC 4.1.1.37), encoded by L346_RS31625.
- Coproporphyrinogen III + 2 H+ + O2 → 2 CO2 + 2 H2O + Protoporphyrinogen IX in the cytoplasm. Coproporphyrinogen Oxidase (O2 Required) (EC 1.3.3.3), encoded by L346_RS28765.
- UroporphyrinogenI + 4 H+ → 4 CO2 + Coproporphyrinogen I in the cytoplasm. uroporphyrinogen decarboxylase (uroporphyrinogen I) (EC 4.1.1.37), encoded by L346_RS31625.

Subsystem: Heme synthesis